1,5-anhydrofructose degradation in an organism or community that the file does not name
Subsystem of CH (cumbof/muODE), a genome-scale metabolic model of an organism or community that the file does not name. It holds 6 reactions and 2 genes.

1. D-glucose-6-phosphate aldose-ketose-isomerase, EC 5.3.1.9
   D-glucose-6-phosphate ⇌ D-fructose-6-phosphate  (cytosol)
   Genes: CP036523_1_1397

2. D-mannose-6-phosphate aldose-ketose-isomerase, EC 5.3.1.8
   D-mannose-6-phosphate ⇌ D-fructose-6-phosphate  (cytosol)
   Genes: CP036523_1_2211

3. beta-D-Glucose 6-phosphate ketol-isomerase, EC 5.3.1.9
   beta-D-Glucose 6-phosphate ⇌ D-fructose-6-phosphate  (cytosol)
   Genes: CP036523_1_1397

4. alpha-D-Glucose 6-phosphate ketol-isomerase, EC 5.3.1.9
   D-glucose-6-phosphate ⇌ beta-D-Glucose 6-phosphate  (cytosol)
   Genes: CP036523_1_1397

5. D-mannose-6-phosphate aldose-ketose-isomerase, EC 5.3.1.8
   D-mannose-6-phosphate ⇌ 6-O-phosphonato-beta-D-fructofuranose  (cytosol)
   Genes: CP036523_1_2211

6. alpha-D-Glucose 6-phosphate ketol-isomerase, EC 5.3.1.9
   6-O-phosphonato-alpha-D-glucopyranose ⇌ 6-O-phosphonato-beta-D-fructofuranose  (cytosol)
   Genes: CP036523_1_1397